ecoli_ac (vandanparmar/PartIIIProject): Cysteine Metabolism
Organism: an organism or community that the file does not name
12 reactions.
The model file names no subsystems; reactions are grouped by the subsystem or pathway that their identifiers have in BiGG, VMH, KEGG or MetaCyc, so a group may be only a fragment of its pathway.

- H2O + Cys Gly C5H10N2O3S -> cys-L + Glycine in the cytosol. Alanyl aminopeptidase (cys-gly) (EC 3.4.11.1, 3.4.11.2, 3.4.11.23), no gene assigned.
- H2O + cys-L -> Ammonium + Pyruvate + Hydrogen sulfide in the cytosol. Cysteine Desulfhydrase (EC 4.4.1.1, 4.4.1.28, 4.4.1.8), no gene assigned.
- O-Acetyl-L-serine + Hydrogen sulfide -> H+ + Acetate + cys-L in the cytosol. Cysteine synthase (EC 2.5.1.47, 2.5.1.65), no gene assigned.
- H2O + cys-D -> Ammonium + Pyruvate + Hydrogen sulfide in the cytosol. D-cysteine desulfhydrase (EC 4.4.1.15), no gene assigned.
- 2 H+ + 3-Sulfino-L-alanine -> ala-L + Sulfur dioxide in the cytosol. L-cysteine sulfinic acid desulfurase (EC 4.1.1.12, 4.4.1.1), no gene assigned.
- Hydrogen cyanide + Mercaptopyruvate -> H+ + Pyruvate + Thiocyanate in the cytosol. 3-mercaptopyruvate sulfurtransferase (EC 2.8.1.2), no gene assigned.
- ATP C10H12N5O13P3 + H2O + GTP C10H12N5O14P3 + Sulfate -> Phosphate + Diphosphate + GDP C10H12N5O11P2 + Adenosine 5'-phosphosulfate in the cytosol. Sulfate adenyltransferase (EC 2.7.7.4), no gene assigned.
- ATP C10H12N5O13P3 + Adenosine 5'-phosphosulfate -> ADP C10H12N5O10P2 + H+ + 3'-Phosphoadenylyl sulfate in the cytosol. Adenylyl-sulfate kinase (EC 2.7.1.25), no gene assigned.
- 3'-Phosphoadenylyl sulfate + Reduced thioredoxin -> 2 H+ + Adenosine 3',5'-bisphosphate + Sulfite + Oxidized thioredoxin in the cytosol. Phosphoadenylyl-sulfate reductase (thioredoxin) (EC 1.8.4.8), no gene assigned.
- H2O + Adenosine 3',5'-bisphosphate -> Phosphate + AMP C10H12N5O7P in the cytosol. 3',5'-bisphosphate nucleotidase (EC 3.1.3.7, 3.1.3.97), no gene assigned.
- 3'-Phosphoadenylyl sulfate + Glutaredoxin (reduced) -> 2 H+ + Adenosine 3',5'-bisphosphate + Sulfite + Glutaredoxin (oxidized) in the cytosol. Phosphoadenylyl-sulfate reductase (glutaredoxin) (EC 1.8.4.8), no gene assigned.
- Acetyl-CoA + ser-L <-> CoA + O-Acetyl-L-serine in the cytosol. Serine O-acetyltransferase (EC 2.3.1.30), no gene assigned.